Ascorbate and aldarate metabolism in an organism or community that the file does not name
Subsystem of S79_minglc_871_04-11-2021 (andreas-wagner-uzh/community-assembly-2022), a genome-scale metabolic model of an organism or community that the file does not name. It holds 4 reactions.
The model file names no subsystems; reactions are grouped by the subsystem or pathway that their identifiers have in BiGG, VMH, KEGG or MetaCyc, so a group may be only a fragment of its pathway.

1. NADH:monodehydroascorbate oxidoreductase
   NAD + 2 L-Ascorbate -> NADH + H+ + 2 Monodehydroascorbate  (cytosol)

2. Glutathione:dehydroascorbate oxidoreductase
   L-Ascorbate + gthox -> 2 GSH + Dehydroascorbate  (cytosol)

3. L-Dehydroascorbate lactonohydrolase
   H2O + Dehydroascorbate -> 23doguln  (cytosol)

4. 5-Dehydro-4-deoxy-D-glucarate hydro-lyase (decarboxylating)
   5dh4dglc <-> H2O + CO2 + 2,5-Dioxopentanoate  (cytosol)